Lipopolysaccharide Biosynthesis / Recycling in Leptospira santarosai serovar Shermani str. LT 821
Subsystem of KBase model GCF_000313175.2, a genome-scale metabolic model of Leptospira santarosai serovar Shermani str. LT 821. It holds 10 reactions.
The model file names no subsystems; reactions are grouped by the subsystem or pathway that their identifiers have in BiGG, VMH, KEGG or MetaCyc, so a group may be only a fragment of its pathway.

reaction | equation | compartment | EC | gene rule | PMID
LPS heptose kinase I (LPS core synthesis) | ATP + heptosyl-heptosyl-kdo2-lipidA => ADP + 4 H+ + phospho-heptosyl-heptosyl-kdo2-lipidA | cytosol | - | - | -
heptosyltransferase III (LPS core synthesis) | ADP-L-glycero-D-manno-heptose + phospho-heptosyl-heptosyl-kdo2-lipidA => ADP + heptosyl-phospho-heptosyl-heptosyl-kdo2-lipidA | cytosol | - | - | -
LPS heptose kinase II (LPS core synthesis) | ATP + heptosyl-phospho-heptosyl-heptosyl-kdo2-lipidA => ADP + H+ + phospho-heptosyl-phospho-heptosyl-heptosyl-kdo2-lipidA | cytosol | - | - | -
3-deoxy-D-manno-octulosonic acid transferase III (LPS core biosynthesis) | CMP-KDO + phospho-heptosyl-phospho-heptosyl-heptosyl-kdo2-lipidA => CMP + H+ + kdo-phospho-heptosyl-phospho-heptosyl-heptosyl-kdo2-lipidA | cytosol | - | - | -
rhamnosyltransferase I (LPS core biosynthesis) | 4 H+ + dTDP-rhamnose + kdo-phospho-heptosyl-phospho-heptosyl-heptosyl-kdo2-lipidA => dTDP + inner core oligosaccharide lipid A | cytosol | - | - | -
glucosyltransferase I (LPS core synthesis) | UDP-glucose + inner core oligosaccharide lipid A => UDP + 4 H+ + glucosyl-inner core oligosaccharide lipid A | cytosol | - | - | -
galactosyltransferase I (LPS core synthesis) | UDP-glucose + glucosyl-inner core oligosaccharide lipid A => UDP + galactosyl-glucosyl-inner core oligosaccharide lipid A | cytosol | - | - | -
glucosyltransferase II (LPS core synthesis) | UDP-glucose + galactosyl-glucosyl-inner core oligosaccharide lipid A => UDP + glucosyl-galactosyl-glucosyl-inner core oligosaccharide lipid A | cytosol | - | - | -
glucosyltransferase III (LPS core synthesis) | UDP-glucose + glucosyl-galactosyl-glucosyl-inner core oligosaccharide lipid A => UDP + glucosyl-glucosyl-galactosyl-glucosyl-inner core oligosaccharide lipid A | cytosol | - | - | -
heptosyltransferase IV (LPS core synthesis) | ADP-L-glycero-D-manno-heptose + glucosyl-glucosyl-galactosyl-glucosyl-inner core oligosaccharide lipid A => ADP + core oligosaccharide lipid A | cytosol | - | - | -